Vitamin B12 metabolism in Escherichia coli FVEC1412
Subsystem of AGORA2 Escherichia coli FVEC1412, a genome-scale metabolic model of Escherichia coli FVEC1412, version 2.01. It holds 21 reactions and 19 genes.

reaction | equation | compartment | EC | gene rule | PMID
adenosylcobinamide amidohydrolase | adenosyl-cobyric acid + 1-Aminopropan-2-ol <-> Adenosyl cobinamide + H2O | cytosol | 3.5.1.90 | WP_001307158.1 | -
Adenosyl cobinamide kinase | Adenosyl cobinamide + ATP -> Adenosyl cobinamide phosphate + ADP + H+ | cytosol | 2.7.1.156 | ECGG_RS10580 or (ECGG_RS21425 or WP_000951845.1) | -
Adenosyl cobinamide phosphate guanyltransferase | Adenosyl cobinamide phosphate + GTP + H+ -> Adenosine-GDP-cobinamide + Diphosphate | cytosol | 2.7.1.156 | 656380.3.3434_35.peg | -
Adenosylcobalamin 5-phosphate synthase | Adenosine-GDP-cobinamide + N1-(alpha-D-ribosyl)-5,6-dimethylbenzimidazole -> Adenosylcobalamin + GMP + H+ | cytosol | 3.1.3.73 | 656380.3.3433_37.peg | -
cob(I)alamin adenosyltransferase | ATP + Cob(I)alamin + H+ <-> Adenosylcobalamin + triphosphate(5-) | cytosol | 2.5.1.17 | - | -
Cobinamide adenyltransferase | ATP + Cobinamide + H+ <-> Adenosyl cobinamide + triphosphate(5-) | cytosol | 2.5.1.17 | ECGG_RS13860 or ECGG_RS17825 | -
Adenosyl cobinamide kinase (GTP) | Adenosyl cobinamide + GTP -> Adenosyl cobinamide phosphate + GDP + H+ | cytosol | 2.7.1.156 | ECGG_RS10580 or (ECGG_RS21425 or WP_000951845.1) | -
adenosylcobinamide-phosphate synthase | adenosyl-cobyric acid + 1-Aminopropan-2-ol + ATP -> Adenosyl cobinamide + ADP + H+ + phosphate | cytosol | 6.3.1.10 | 656380.3.1782.peg or 656380.3.3434_35.peg | -
adenosylcobinamide-phosphate synthase | adenosyl-cobyric acid + D-1-Aminopropan-2-ol O-phosphate + ATP -> Adenosyl cobinamide phosphate + ADP + H+ + phosphate | cytosol | 6.3.1.10 | 656380.3.1782.peg or 656380.3.3434_35.peg | -
NADH cobIIalamin oxidoreductase | 2 Cob(I)alamin + H+ + NAD+ <-> 2 Cob(II)alamin + NADH | cytosol | 1.16.1.4 | ECGG_RS10485 | -
precorrin-4 C11-methyltransferase | S-Adenosyl-L-methionine + cobalt-precorrin 4 -> S-Adenosyl-L-homocysteine + cobalt-precorrin 5 + H+ | cytosol | 2.1.1.133 | - | -
precorrin-5 C1-methyltransferase | S-Adenosyl-L-methionine + cobalt-precorrin 5 + H2O -> Acetaldehyde + S-Adenosyl-L-homocysteine + cobalt-precorrin 6 + H+ | cytosol | 2.1.1.- | - | -
Oxygen Independent coproporphyrinogen-III oxidase | 2 S-Adenosyl-L-methionine + Coproporphyrinogen III -> 2 CO2 + 2 5-Deoxyadenosine + 2 L-methionine + Protoporphyrinogen IX | cytosol | 1.3.99.22 | ECGG_RS00905 | -
protoporphyrinogen oxidase (anaerobic) | 3 Fumarate + Protoporphyrinogen IX -> Protoporphyrin + 3 Succinate | cytosol | 1.3.3.4 | ECGG_RS00960 | -
cob(II)yrinic acid a,c-diamide reductase | 2 Cob(II)yrinate a,c diamide + NADH -> 2 Cob(I)yrinate a,c diamide + H+ + NAD+ | cytosol | 1.16.8.1 | - | -
cob(I)yrinic acid a,c-diamide adenosyltransferase | ATP + Cob(I)yrinate a,c diamide + H+ -> Adenosyl cobyrinate diamide + triphosphate(5-) | cytosol | 2.5.1.17 | 656380.3.1334_31.peg or 656380.3.2531_31.peg or 656380.3.2714_29.peg or 656380.3.3451_31.peg | -
L threonine kinase | ATP + L-threonine -> ADP + H+ + L-Threonine O-3-phosphate | cytosol | 2.7.1.177 | - | -
alpha-ribazole 5-phosphate phosphatase | N1-(5-Phospho-alpha-D-ribosyl)-5,6-dimethylbenzimidazole + H2O -> phosphate + N1-(alpha-D-ribosyl)-5,6-dimethylbenzimidazole | cytosol | 3.1.3.- | ECGG_RS18220 | -
uroporphyrinogen methyltransferase | 2 S-Adenosyl-L-methionine + Uroporphyrinogen III -> 2 S-Adenosyl-L-homocysteine + dihydrosirohydrochlorin + H+ | cytosol | 2.1.1.107 | - | -
sirohydrochlorin dehydrogenase (NAD) | dihydrosirohydrochlorin + NAD+ -> H+ + NADH + sirohydrochlorin | cytosol | 1.3.1.76, 2.1.1.107 | 656380.3.4433_1_2.peg or 656380.3.4433_1_2.peg or 656380.3.4434_1_2.peg or 656380.3.4434_1_2.peg | -
sirohydrochlorin ferrochelatase | Fe2+ + sirohydrochlorin -> 3 H+ + Siroheme | cytosol | 2.1.1.107, 1.3.1.76, 4.99.1.4 | - | -